Lactobacillus plantarum strain LY-78 (Tjmoutinho/Lactobacillus): Primary bile acid biosynthesis
Organism: Lactiplantibacillus plantarum
6 reactions and 5 genes.
The model file names no subsystems; reactions are grouped by the subsystem or pathway that their identifiers have in BiGG, VMH, KEGG or MetaCyc, so a group may be only a fragment of its pathway.

reaction | equation | compartment | EC | gene rule | PMID
rxn02796_c: chenodeoxycholoyltaurine amidohydrolase | H2O + Taurochenodeoxycholate ⇌ Taurine + Chenodiol | cytosol | 3.5.1.24, 3.5.1.74 | 1590_._293_._peg_._281 | -
rxn02015_c: Taurocholate amidohydrolase | H2O + Taurocholate ⇌ Taurine + Cholate | cytosol | 3.5.1.24 | 1590_._293_._peg_._281 | -
rxn04068_c: Glycocholate amidohydrolase | H2O + Glycocholate ⇌ Glycine + Cholate | cytosol | 3.5.1.24 | 1590_._293_._peg_._281 | -
rxn02795_c: Glycochenodeoxycholate amidohydrolase | H2O + Glycochenodeoxycholate ⇌ Glycine + Chenodiol | cytosol | 3.5.1.24 | 1590_._293_._peg_._281 | -
rxn02639_c: 3alpha,7alpha,12alpha-trihydroxy-5beta-cholanoyl-CoA:propanoyl-CoA C-acyltransferase | Propionyl-CoA + Choloyl-CoA ⇌ CoA + 3alpha,7alpha,12alpha-Trihydroxy-5beta-24-oxocholestanoyl-CoA | cytosol | 2.3.1.176 | 1590_._293_._peg_._1548 or 1590_._293_._peg_._2547 or 1590_._293_._peg_._2632 or 1590_._293_._peg_._328 | -
rxn14138_c: Propanoyl-CoA:acetyl-CoA C-acyltransferase | Propionyl-CoA + Chenodeoxycholoyl-CoA ⇌ CoA + 3alpha,7alpha-Dihydroxy-5beta-24-oxocholestanoyl-CoA | cytosol | 2.3.1.176 | 1590_._293_._peg_._1548 or 1590_._293_._peg_._2547 or 1590_._293_._peg_._2632 or 1590_._293_._peg_._328 | -

Genes: 1590_._293_._peg_._281, 1590_._293_._peg_._1548, 1590_._293_._peg_._2547, 1590_._293_._peg_._2632, 1590_._293_._peg_._328